AGORA 1.03 Pantoea agglomerans IG1: Oxidative phosphorylation
Organism: Pantoea agglomerans IG1
3 reactions and 5 genes.

reaction | equation | compartment | EC | gene rule | PMID
Cytochrome Cbb3 oxidase (Ubiquinol) | 4 H+ [cytosol] + 0.5 O2 [cytosol] + Ubiquinol-8 [cytosol] => H2O [cytosol] + 4 H+ [extracellular space] + Ubiquinone-8 [cytosol] | several | - | 1110694.4.peg.2538 and 1110694.4.peg.2539 and 1110694.4.peg.2540 and 1110694.4.peg.2541 | -
Cytochrome oxidase, proton pump (Menaquinol) | 4 H+ [cytosol] + Menaquinol 8 [cytosol] + 0.5 O2 [cytosol] => H2O [cytosol] + 4 H+ [extracellular space] + Menaquinone 8 [cytosol] | several | - | 1110694.4.peg.2538 and 1110694.4.peg.2539 and 1110694.4.peg.2540 and 1110694.4.peg.2541 | -
Inorganic Diphosphatase | H2O + Diphosphate => H+ + 2 phosphate | cytosol | 3.6.1.1 | g.24285.CDS.2339 | -